One subsystem of 90245.4 (emmamglass/PATHGENN), a genome-scale metabolic model of Oligella urethralis: 3 reactions and 1 gene.
The model file names no subsystems; reactions are grouped by the subsystem or pathway that their identifiers have in BiGG, VMH, KEGG or MetaCyc, so a group may be only a fragment of its pathway.
The model names genes by KEGG entries, such as our:CEQ07_07420. These are probably homologs, not this organism's own genes.

reaction | equation | compartment | EC | gene rule | PMID
Prephytoene-Diphosphate Synthase | 2 Geranylgeranyl diphosphate => PPi + H+ + Prephytoene diphosphate | cytosol | 2.5.1.32, 2.5.1.99 | our:CEQ07_07420 | -
Prephytoene-Diphosphate Synthase | Prephytoene diphosphate <=> 15-cis-Phytoene + PPi + H+ | cytosol | 2.5.1.32 | our:CEQ07_07420 | -
PSase | Prephytoene diphosphate <=> Phytoene + PPi + H+ | cytosol | 2.5.1.32 | our:CEQ07_07420 | -

Subsystem: Carotenoid biosynthesis